A KEGG organism pathway
Organism: Methanosarcina mazei C16 (Prokaryotes > Archaea > Methanobacteriota > Methanosarcina)
Projected from a reference pathway through KEGG orthologs, so not all of it need apply to this organism.

## Reaction sequence 1
Step 1: 2-Oxoglutarate + Acetyl-CoA => (R)-2-Hydroxybutane-1,2,4-tricarboxylate. Acetyl-CoA + H2O + 2-Oxoglutarate <=> (R)-2-Hydroxybutane-1,2,4-tricarboxylate + CoA (R00271, EC 2.3.3.14). Catalysed by methanogen homocitrate synthase: MSMAC_1183.
Step 2: (R)-2-Hydroxybutane-1,2,4-tricarboxylate => (Z)-But-1-ene-1,2,4-tricarboxylate. (R)-2-Hydroxybutane-1,2,4-tricarboxylate <=> (Z)-But-1-ene-1,2,4-tricarboxylate + H2O (R03444, EC 4.2.1.114). Catalysed by methanogen homoaconitase large subunit: MSMAC_0883; methanogen homoaconitase small subunit: MSMAC_0666.
Step 3: (Z)-But-1-ene-1,2,4-tricarboxylate => Homoisocitrate. Homoisocitrate <=> (Z)-But-1-ene-1,2,4-tricarboxylate + H2O (R04371, EC 4.2.1.114). Catalysed by methanogen homoaconitase large subunit: MSMAC_0883; methanogen homoaconitase small subunit: MSMAC_0666.
* Alternative to steps 2-3: (R)-2-Hydroxybutane-1,2,4-tricarboxylate <=> Homoisocitrate (R09720, EC 4.2.1.114). Catalysed by methanogen homoaconitase large subunit: MSMAC_0883; methanogen homoaconitase small subunit: MSMAC_0666.
Step 4: Homoisocitrate => 2-Oxoadipate. Homoisocitrate + NAD+ <=> 2-Oxoadipate + CO2 + NADH + H+ (R01934, EC 1.1.1.87). Catalysed by methanogen homoisocitrate dehydrogenase: MSMAC_0669.
Step 5: 2-Oxoadipate + Acetyl-CoA => (R)-(Homo)2-citrate. 2-Oxoadipate + Acetyl-CoA + H2O <=> (R)-(Homo)2-citrate + CoA (R08331, EC 2.3.3.-). Catalysed by methanogen homocitrate synthase: MSMAC_1183.
Step 6: (R)-(Homo)2-citrate => cis-(Homo)2-aconitate. (R)-(Homo)2-citrate <=> cis-(Homo)2-aconitate + H2O (R10392, EC 4.2.1.114). Catalysed by methanogen homoaconitase large subunit: MSMAC_0883; methanogen homoaconitase small subunit: MSMAC_0666.
Step 7: cis-(Homo)2-aconitate => (-)-threo-Iso(homo)2-citrate. cis-(Homo)2-aconitate + H2O <=> (-)-threo-Iso(homo)2-citrate (R10393, EC 4.2.1.114). Catalysed by methanogen homoaconitase large subunit: MSMAC_0883; methanogen homoaconitase small subunit: MSMAC_0666.
* Alternative to steps 6-7: (R)-(Homo)2-citrate <=> (-)-threo-Iso(homo)2-citrate (R10391, EC 4.2.1.114). Catalysed by methanogen homoaconitase large subunit: MSMAC_0883; methanogen homoaconitase small subunit: MSMAC_0666.
Step 8: (-)-threo-Iso(homo)2-citrate => 2-Oxopimelate. (-)-threo-Iso(homo)2-citrate + NAD+ <=> 2-Oxopimelate + CO2 + NADH + H+ (R08214, EC 1.1.1.-). Catalysed by methanogen homoisocitrate dehydrogenase: MSMAC_0669.
Step 9: 2-Oxopimelate + Acetyl-CoA => (R)-(Homo)3-citrate. 2-Oxopimelate + Acetyl-CoA + H2O <=> (R)-(Homo)3-citrate + CoA (R08332, EC 2.3.3.-). Catalysed by methanogen homocitrate synthase: MSMAC_1183.
Step 10: (R)-(Homo)3-citrate => cis-(Homo)3-aconitate. (R)-(Homo)3-citrate <=> cis-(Homo)3-aconitate + H2O (R10395, EC 4.2.1.114). Catalysed by methanogen homoaconitase large subunit: MSMAC_0883; methanogen homoaconitase small subunit: MSMAC_0666.
Step 11: cis-(Homo)3-aconitate => (-)-threo-Iso(homo)3-citrate. cis-(Homo)3-aconitate + H2O <=> (-)-threo-Iso(homo)3-citrate (R10396, EC 4.2.1.114). Catalysed by methanogen homoaconitase large subunit: MSMAC_0883; methanogen homoaconitase small subunit: MSMAC_0666.
* Alternative to steps 10-11: (R)-(Homo)3-citrate <=> (-)-threo-Iso(homo)3-citrate (R10394, EC 4.2.1.114). Catalysed by methanogen homoaconitase large subunit: MSMAC_0883; methanogen homoaconitase small subunit: MSMAC_0666.
Step 12: (-)-threo-Iso(homo)3-citrate => 2-Oxosuberate. (-)-threo-Iso(homo)3-citrate + NAD+ <=> 2-Oxosuberate + CO2 + NADH + H+ (R08215, EC 1.1.1.-). Catalysed by methanogen homoisocitrate dehydrogenase: MSMAC_0669.

## Reaction sequence 2
Step 1: Pyruvate => (S)-2-Acetolactate. (S)-2-Acetolactate + CO2 <=> 2 Pyruvate (R00226, EC 2.2.1.6). Catalysed by acetolactate synthase I/II/III large subunit: MSMAC_0645, MSMAC_1240, MSMAC_2088; acetolactate synthase I/III small subunit: MSMAC_0646.
Step 2: (S)-2-Acetolactate <=> 3-Hydroxy-3-methyl-2-oxobutanoic acid (R05071, EC 1.1.1.86). Catalysed by ketol-acid reductoisomerase: MSMAC_0647.
Step 3: 3-Hydroxy-3-methyl-2-oxobutanoic acid => (R)-2,3-Dihydroxy-3-methylbutanoate. (R)-2,3-Dihydroxy-3-methylbutanoate + NADP+ <=> 3-Hydroxy-3-methyl-2-oxobutanoic acid + NADPH + H+ (R04440, EC 1.1.1.86). Catalysed by ketol-acid reductoisomerase: MSMAC_0647.
* Alternative to steps 2-3: (S)-2-Acetolactate => (R)-2,3-Dihydroxy-3-methylbutanoate. (R)-2,3-Dihydroxy-3-methylbutanoate + NADP+ <=> (S)-2-Acetolactate + NADPH + H+ (R04439, EC 1.1.1.86). Catalysed by ketol-acid reductoisomerase: MSMAC_0647.
Step 4: (R)-2,3-Dihydroxy-3-methylbutanoate => 3-Methyl-2-oxobutanoic acid. (R)-2,3-Dihydroxy-3-methylbutanoate <=> 3-Methyl-2-oxobutanoic acid + H2O (R04441, EC 4.2.1.9). Catalysed by dihydroxy-acid dehydratase: MSMAC_2393.
Step 5: 3-Methyl-2-oxobutanoic acid <=> L-Valine. L-Valine + 2-Oxoglutarate <=> 3-Methyl-2-oxobutanoic acid + L-Glutamate (R01214, EC 2.6.1.42). Catalysed by branched-chain amino acid aminotransferase: MSMAC_0261.
Step 6: New starting compound: 2-Oxobutanoate => (S)-2-Aceto-2-hydroxybutanoate. Pyruvate + 2-Oxobutanoate <=> (S)-2-Aceto-2-hydroxybutanoate + CO2 (R08648, EC 2.2.1.6). Catalysed by acetolactate synthase I/II/III large subunit: MSMAC_0645, MSMAC_1240, MSMAC_2088; acetolactate synthase I/III small subunit: MSMAC_0646.
Step 7: (S)-2-Aceto-2-hydroxybutanoate <=> (R)-3-Hydroxy-3-methyl-2-oxopentanoate (R05069, EC 1.1.1.86). Catalysed by ketol-acid reductoisomerase: MSMAC_0647.
Step 8: (R)-3-Hydroxy-3-methyl-2-oxopentanoate => (R)-2,3-Dihydroxy-3-methylpentanoate. (R)-2,3-Dihydroxy-3-methylpentanoate + NADP+ <=> (R)-3-Hydroxy-3-methyl-2-oxopentanoate + NADPH + H+ (R05068, EC 1.1.1.86). Catalysed by ketol-acid reductoisomerase: MSMAC_0647.
Step 9: (R)-2,3-Dihydroxy-3-methylpentanoate => (S)-3-Methyl-2-oxopentanoic acid. (R)-2,3-Dihydroxy-3-methylpentanoate <=> (S)-3-Methyl-2-oxopentanoic acid + H2O (R05070, EC 4.2.1.9). Catalysed by dihydroxy-acid dehydratase: MSMAC_2393.
Step 10: (S)-3-Methyl-2-oxopentanoic acid <=> L-Isoleucine. L-Isoleucine + 2-Oxoglutarate <=> (S)-3-Methyl-2-oxopentanoic acid + L-Glutamate (R02199, EC 2.6.1.42). Catalysed by branched-chain amino acid aminotransferase: MSMAC_0261.

## Reaction sequence 3
Step 1: L-Glutamate => N-Acetyl-L-glutamate. Acetyl-CoA + L-Glutamate <=> CoA + N-Acetyl-L-glutamate (R00259, EC 2.3.1.1). Catalysed by amino-acid N-acetyltransferase: MSMAC_0271, MSMAC_3168; glutamate N-acetyltransferase / amino-acid N-acetyltransferase: MSMAC_0810.
Step 2: N-Acetyl-L-glutamate => N-Acetyl-L-glutamate 5-phosphate. ATP + N-Acetyl-L-glutamate <=> ADP + N-Acetyl-L-glutamate 5-phosphate (R02649, EC 2.7.2.8). Catalysed by acetylglutamate kinase: MSMAC_0098.
Step 3: N-Acetyl-L-glutamate 5-phosphate => N-Acetyl-L-glutamate 5-semialdehyde. N-Acetyl-L-glutamate 5-semialdehyde + Orthophosphate + NADP+ <=> N-Acetyl-L-glutamate 5-phosphate + NADPH + H+ (R03443, EC 1.2.1.38). Catalysed by N-acetyl-gamma-glutamyl-phosphate reductase: MSMAC_0808.
Step 4: N-Acetyl-L-glutamate 5-semialdehyde => N-Acetylornithine. N-Acetylornithine + 2-Oxoglutarate <=> N-Acetyl-L-glutamate 5-semialdehyde + L-Glutamate (R02283, EC 2.6.1.11). Catalysed by acetylornithine/N-succinyldiaminopimelate aminotransferase: MSMAC_3278.
Step 5: N-Acetylornithine => L-Ornithine. N-Acetylornithine + L-Glutamate <=> L-Ornithine + N-Acetyl-L-glutamate (R02282, EC 2.3.1.35). Catalysed by glutamate N-acetyltransferase / amino-acid N-acetyltransferase: MSMAC_0810.

## Reaction sequence 4
Step 1: Oxaloacetate + Acetyl-CoA => Citrate. Citrate + CoA <=> Acetyl-CoA + H2O + Oxaloacetate (R00351, EC 2.3.3.1, 2.3.3.3). Catalysed by citrate synthase: MSMAC_3160; citrate (Re)-synthase: MSMAC_0304.
Step 2: Citrate => Isocitrate. Citrate <=> cis-Aconitate + H2O (R01325, EC 4.2.1.3). Catalysed by aconitate hydratase: MSMAC_3159. Then: Isocitrate <=> cis-Aconitate + H2O (R01900, EC 4.2.1.3). Catalysed by aconitate hydratase: MSMAC_3159. Alternatively: Citrate <=> Isocitrate (R01324, EC 4.2.1.3). Catalysed by aconitate hydratase: MSMAC_3159.
Step 3: Isocitrate => 2-Oxoglutarate. Isocitrate + NAD+ <=> 2-Oxoglutarate + CO2 + NADH + H+ (R00709, EC 1.1.1.41). Catalysed by isocitrate dehydrogenase (NAD+): MSMAC_0303.

## Reaction sequence 5
Step 1: Pyruvate => (R)-2-Methylmalate. Acetyl-CoA + Pyruvate + H2O <=> (R)-2-Methylmalate + CoA (R07399, EC 2.3.3.21). Catalysed by (R)-citramalate synthase: MSMAC_0644.
Step 2: (R)-2-Methylmalate => 2-Methylmaleate. (R)-2-Methylmalate <=> 2-Methylmaleate + H2O (R03896, EC 4.2.1.35). Catalysed by 3-isopropylmalate/(R)-2-methylmalate dehydratase large subunit: MSMAC_2119; 3-isopropylmalate/(R)-2-methylmalate dehydratase small subunit: MSMAC_3198.
Step 3: 2-Methylmaleate => D-erythro-3-Methylmalate. 2-Methylmaleate + H2O <=> D-erythro-3-Methylmalate (R03898, EC 4.2.1.35). Catalysed by 3-isopropylmalate/(R)-2-methylmalate dehydratase large subunit: MSMAC_2119; 3-isopropylmalate/(R)-2-methylmalate dehydratase small subunit: MSMAC_3198.
Step 4: D-erythro-3-Methylmalate => 2-Oxobutanoate. 2-Oxobutanoate + CO2 + NADH + H+ <=> D-erythro-3-Methylmalate + NAD+ (R00994, EC 1.1.1.85). Catalysed by 3-isopropylmalate dehydrogenase: MSMAC_3199.

## Reaction sequence 6
Step 1: 3-Methyl-2-oxobutanoic acid + Acetyl-CoA => alpha-Isopropylmalate. alpha-Isopropylmalate + CoA <=> Acetyl-CoA + 3-Methyl-2-oxobutanoic acid + H2O (R01213, EC 2.3.3.13). Catalysed by 2-isopropylmalate synthase: MSMAC_0032.
Step 2: alpha-Isopropylmalate => (2R,3S)-3-Isopropylmalate. alpha-Isopropylmalate <=> 2-Isopropylmaleate + H2O (R03968, EC 4.2.1.33). Catalysed by 3-isopropylmalate/(R)-2-methylmalate dehydratase large subunit: MSMAC_2119; 3-isopropylmalate/(R)-2-methylmalate dehydratase small subunit: MSMAC_3198. Then: (2R,3S)-3-Isopropylmalate <=> 2-Isopropylmaleate + H2O (R04001, EC 4.2.1.33). Catalysed by 3-isopropylmalate/(R)-2-methylmalate dehydratase large subunit: MSMAC_2119; 3-isopropylmalate/(R)-2-methylmalate dehydratase small subunit: MSMAC_3198.
Step 3: (2R,3S)-3-Isopropylmalate => 4-Methyl-2-oxopentanoate. (2R,3S)-3-Isopropylmalate + NAD+ <=> (2S)-2-Isopropyl-3-oxosuccinate + NADH + H+ (R04426, EC 1.1.1.85). Catalysed by 3-isopropylmalate dehydrogenase: MSMAC_3199. Then: 4-Methyl-2-oxopentanoate + CO2 <=> (2S)-2-Isopropyl-3-oxosuccinate (R01652). Non-enzymatic.

## Further reactions
* L-Aspartate => 4-Phospho-L-aspartate. ATP + L-Aspartate <=> ADP + 4-Phospho-L-aspartate (R00480, EC 2.7.2.4). Catalysed by aspartate kinase: MSMAC_3267.
* 4-Phospho-L-aspartate => L-Aspartate 4-semialdehyde. L-Aspartate 4-semialdehyde + Orthophosphate + NADP+ <=> 4-Phospho-L-aspartate + NADPH + H+ (R02291, EC 1.2.1.11). Catalysed by aspartate-semialdehyde dehydrogenase: MSMAC_3071.
* Links 2-Oxoglutarate + L-Phenylalanine and L-Glutamate + Phenylpyruvate. L-Phenylalanine + 2-Oxoglutarate <=> Phenylpyruvate + L-Glutamate (R00694, EC 2.6.1.1). Catalysed by aspartate aminotransferase: MSMAC_2114, MSMAC_2422.
* Links 2-Oxoglutarate + L-Tyrosine and L-Glutamate + 3-(4-Hydroxyphenyl)pyruvate. L-Tyrosine + 2-Oxoglutarate <=> 3-(4-Hydroxyphenyl)pyruvate + L-Glutamate (R00734, EC 2.6.1.1). Catalysed by aspartate aminotransferase: MSMAC_2114, MSMAC_2422.
* 2-Oxoglutarate => Succinyl-CoA. 2 Reduced ferredoxin + Succinyl-CoA + CO2 + 2 H+ <=> 2 Oxidized ferredoxin + 2-Oxoglutarate + CoA (R01197, EC 1.2.7.11, 1.2.7.3). Catalysed by 2-oxoglutarate/2-oxoacid ferredoxin oxidoreductase subunit alpha: MSMAC_0872; 2-oxoglutarate/2-oxoacid ferredoxin oxidoreductase subunit beta: MSMAC_0873.
* Homoisocitrate => Oxaloglutarate. Homoisocitrate + NAD+ <=> Oxaloglutarate + NADH + H+ (R04862, EC 1.1.1.87). Catalysed by methanogen homoisocitrate dehydrogenase: MSMAC_0669.
* Oxaloglutarate => 2-Oxoadipate. Oxaloglutarate <=> 2-Oxoadipate + CO2 (R01936, EC 1.1.1.87). Catalysed by methanogen homoisocitrate dehydrogenase: MSMAC_0669.
* Pyruvate => Acetyl-CoA. 2 Reduced ferredoxin + Acetyl-CoA + CO2 + 2 H+ <=> 2 Oxidized ferredoxin + Pyruvate + CoA (R01196, EC 1.2.7.1, 1.2.7.11). Catalysed by pyruvate ferredoxin oxidoreductase alpha subunit: MSMAC_3346; pyruvate ferredoxin oxidoreductase beta subunit: MSMAC_3347; pyruvate ferredoxin oxidoreductase delta subunit: MSMAC_3345; pyruvate ferredoxin oxidoreductase gamma subunit: MSMAC_3344; 2-oxoglutarate/2-oxoacid ferredoxin oxidoreductase subunit alpha: MSMAC_0872; 2-oxoglutarate/2-oxoacid ferredoxin oxidoreductase subunit beta: MSMAC_0873.
* (S)-2-Acetolactate => (R)-Acetoin. (S)-2-Acetolactate <=> (R)-Acetoin + CO2 (R02948, EC 4.1.1.5). Catalysed by acetolactate decarboxylase: MSMAC_0671.
* 3-Methyl-2-oxobutanoic acid => 2-Methylpropanoyl-CoA. 3-Methyl-2-oxobutanoic acid + CoA + 2 Oxidized ferredoxin <=> 2-Methylpropanoyl-CoA + CO2 + 2 Reduced ferredoxin + H+ (R07160, EC 1.2.7.7). Catalysed by 2-oxoisovalerate ferredoxin oxidoreductase alpha subunit: MSMAC_2850; 2-oxoisovalerate ferredoxin oxidoreductase beta subunit: MSMAC_2849; 2-oxoisovalerate ferredoxin oxidoreductase delta subunit: MSMAC_2851.
* 2-Oxobutanoate => Propanoyl-CoA. 2 Oxidized ferredoxin + 2-Oxobutanoate + CoA <=> 2 Reduced ferredoxin + Propanoyl-CoA + CO2 + 2 H+ (R01199, EC 1.2.7.1). Catalysed by pyruvate ferredoxin oxidoreductase alpha subunit: MSMAC_3346; pyruvate ferredoxin oxidoreductase beta subunit: MSMAC_3347; pyruvate ferredoxin oxidoreductase delta subunit: MSMAC_3345; pyruvate ferredoxin oxidoreductase gamma subunit: MSMAC_3344.
* 2-Oxobutanoate <=> (S)-2-Aminobutanoate. (S)-2-Aminobutanoate + 2-Oxoglutarate <=> 2-Oxobutanoate + L-Glutamate (R10991, EC 2.6.1.42). Catalysed by branched-chain amino acid aminotransferase: MSMAC_0261.
* (S)-3-Methyl-2-oxopentanoic acid => (S)-2-Methylbutanoyl-CoA. (S)-3-Methyl-2-oxopentanoic acid + CoA + 2 Oxidized ferredoxin <=> (S)-2-Methylbutanoyl-CoA + CO2 + 2 Reduced ferredoxin + H+ (R08567, EC 1.2.7.7). Catalysed by 2-oxoisovalerate ferredoxin oxidoreductase alpha subunit: MSMAC_2850; 2-oxoisovalerate ferredoxin oxidoreductase beta subunit: MSMAC_2849; 2-oxoisovalerate ferredoxin oxidoreductase delta subunit: MSMAC_2851.
* Oxaloacetate <=> L-Aspartate. L-Aspartate + 2-Oxoglutarate <=> Oxaloacetate + L-Glutamate (R00355, EC 2.6.1.1). Catalysed by aspartate aminotransferase: MSMAC_2114, MSMAC_2422.
* alpha-Isopropylmalate => (2R,3S)-3-Isopropylmalate. (2R,3S)-3-Isopropylmalate <=> alpha-Isopropylmalate (R10170, EC 4.2.1.33). Catalysed by 3-isopropylmalate/(R)-2-methylmalate dehydratase large subunit: MSMAC_2119; 3-isopropylmalate/(R)-2-methylmalate dehydratase small subunit: MSMAC_3198.
* (2R,3S)-3-Isopropylmalate => 4-Methyl-2-oxopentanoate. (2R,3S)-3-Isopropylmalate + NAD+ <=> 4-Methyl-2-oxopentanoate + CO2 + NADH + H+ (R10052, EC 1.1.1.85). Catalysed by 3-isopropylmalate dehydrogenase: MSMAC_3199.
* 4-Methyl-2-oxopentanoate <=> L-Leucine. L-Leucine + 2-Oxoglutarate <=> 4-Methyl-2-oxopentanoate + L-Glutamate (R01090, EC 2.6.1.42). Catalysed by branched-chain amino acid aminotransferase: MSMAC_0261.
* 4-Methyl-2-oxopentanoate => 3-Methylbutanoyl-CoA. 4-Methyl-2-oxopentanoate + CoA + 2 Oxidized ferredoxin <=> 3-Methylbutanoyl-CoA + CO2 + 2 Reduced ferredoxin + H+ (R08566, EC 1.2.7.7). Catalysed by 2-oxoisovalerate ferredoxin oxidoreductase alpha subunit: MSMAC_2850; 2-oxoisovalerate ferredoxin oxidoreductase beta subunit: MSMAC_2849; 2-oxoisovalerate ferredoxin oxidoreductase delta subunit: MSMAC_2851.
* 2-(2'-Methylthio)ethylmalic acid <=> 3-(2'-Methylthio)ethylmalic acid (R08620, EC 4.2.1.170). Catalysed by 3-isopropylmalate/(R)-2-methylmalate dehydratase large subunit: MSMAC_2119.
* Links 2-Oxo-5-methylthiopentanoic acid and Homomethionine. 2-Oxo-5-methylthiopentanoic acid + L-Amino acid <=> Homomethionine + 2-Oxo acid (R08622, EC 2.6.1.-). Catalysed by branched-chain amino acid aminotransferase: MSMAC_0261.
* 2-(3'-Methylthio)propylmalic acid <=> 3-(3'-Methylthio)propylmalic acid (R08624, EC 4.2.1.170). Catalysed by 3-isopropylmalate/(R)-2-methylmalate dehydratase large subunit: MSMAC_2119.
* Links 2-Oxo-6-methylthiohexanoic acid and Dihomomethionine. 2-Oxo-6-methylthiohexanoic acid + L-Amino acid <=> Dihomomethionine + 2-Oxo acid (R08626, EC 2.6.1.-). Catalysed by branched-chain amino acid aminotransferase: MSMAC_0261.
* 2-(4'-Methylthio)butylmalic acid <=> 3-(4'-Methylthio)butylmalic acid (R08628, EC 4.2.1.170). Catalysed by 3-isopropylmalate/(R)-2-methylmalate dehydratase large subunit: MSMAC_2119.
* 2-(5'-Methylthio)pentylmalic acid <=> 3-(5'-Methylthio)pentylmalic acid (R08634, EC 4.2.1.170). Catalysed by 3-isopropylmalate/(R)-2-methylmalate dehydratase large subunit: MSMAC_2119.
* 2-(6'-Methylthio)hexylmalic acid <=> 3-(6'-Methylthio)hexylmalic acid (R08641, EC 4.2.1.170). Catalysed by 3-isopropylmalate/(R)-2-methylmalate dehydratase large subunit: MSMAC_2119.
* 2-(7'-Methylthio)heptylmalic acid <=> 3-(7'-Methylthio)heptylmalic acid (R08645, EC 4.2.1.170). Catalysed by 3-isopropylmalate/(R)-2-methylmalate dehydratase large subunit: MSMAC_2119.

This pathway is 2-Oxocarboxylic acid metabolism - Methanosarcina mazei C16.
KEGG pathway mmac01210
Class: Pathway map

2-Oxocarboxylic acids, also called 2-oxo acids and alpha-keto acids, are the most elementary set of metabolites that includes pyruvate (2-oxopropanoate), 2-oxobutanoate, oxaloacetate (2-oxosuccinate) and 2-oxoglutarate. This diagram illustrates the architecture of chain extension and modification reaction modules for 2-oxocarboxylic acids. The chain extension module RM001 is a tricarboxylic pathway where acetyl-CoA derived carbon is used to extend the chain length by one. The chain modification modules RM002 (including RM032) and RM033, together with a reductive amination step (RC00006 or RC00036), generate basic and branched-chain amino acids, respectively. The modification module RM030 is used in the biosynthesis of glucosinolates, a class of plant secondary metabolites, for conversion to oxime followed by addition of thio-glucose moiety. Furthermore, the chain extension from 2-oxoadipate to 2-oxosuberate is followed by coenzyme B biosynthesis in methonogenic archaea.

## Modules complete in this genome
* Valine/isoleucine biosynthesis, pyruvate => valine / 2-oxobutanoate => isoleucine (M00019)
* Ornithine biosynthesis, glutamate => ornithine (M00028)
* Citrate cycle, first carbon oxidation, oxaloacetate => 2-oxoglutarate (M00010)
* Isoleucine biosynthesis, pyruvate => 2-oxobutanoate (M00535)
* 2-Oxocarboxylic acid chain extension, 2-oxoglutarate => 2-oxoadipate => 2-oxopimelate => 2-oxosuberate (M00608)
* Leucine biosynthesis, 2-oxoisovalerate => 2-oxoisocaproate (M00432)
* Pyruvate oxidation, pyruvate => acetyl-CoA (M00307)

## Related pathways
* Citrate cycle (TCA cycle); Arginine biosynthesis; Alanine, aspartate and glutamate metabolism; Glycine, serine and threonine metabolism; Cysteine and methionine metabolism; Valine, leucine and isoleucine biosynthesis; Lysine biosynthesis; Lysine degradation; Pyruvate metabolism; Propanoate metabolism; Methane metabolism
